AGORA2 Staphylococcus aureus PPUKM 775 2009: Glycine, serine, alanine, and threonine metabolism
Organism: Staphylococcus aureus PPUKM 775 2009
22 reactions and 25 genes.

1. aspartate kinase, irreversible
   L-aspartate + ATP => 4-Phospho-L-aspartate + ADP  (cytosol)
   Genes: 1235278.3.1254.peg or 1235278.3.1321.peg

2. aspartate-semialdehyde dehydrogenase, EC 1.2.1.11
   L-Aspartate 4-semialdehyde + NADP+ + phosphate <=> 4-Phospho-L-aspartate + H+ + NADPH  (cytosol)
   Genes: 1235278.3.1322_2.peg

3. choline dehydrogenase, EC 1.1.1.-, 1.1.1.1
   Choline + NAD+ => betaine aldehyde + H+ + NADH  (cytosol)
   Genes: C769_RS0113965

4. betaine-aldehyde dehydrogenase, EC 1.2.1.8
   betaine aldehyde + H2O + NAD+ => glycine betaine + 2 H+ + NADH  (cytosol)
   Genes: C769_RS0113970

5. betaine-aldehyde dehydrogenase, EC 1.2.1.8
   betaine aldehyde + H2O + NADP+ => glycine betaine + 2 H+ + NADPH  (cytosol)
   Genes: C769_RS0113970

6. glycerate dehydrogenase, EC 1.1.1.29
   H+ + 3-hydroxypyruvate + NADH <=> D-glycerate + NAD+  (cytosol)
   Genes: C769_RS0112355 or C769_RS0104435

7. Glycerate dehydrogenase (NADP), EC 1.1.1.79, 1.1.1.81
   H+ + 3-hydroxypyruvate + NADPH <=> D-glycerate + NADP+  (cytosol)
   Genes: C769_RS0112355 or C769_RS0104435

8. homoserine dehydrogenase (NADH), EC 1.1.1.3
   L-homoserine + NAD+ <=> L-Aspartate 4-semialdehyde + H+ + NADH  (cytosol)
   Genes: 1235278.3.1255.peg or 1235278.3.1256.peg

9. homoserine dehydrogenase (NADPH), EC 1.1.1.3
   L-homoserine + NADP+ <=> L-Aspartate 4-semialdehyde + H+ + NADPH  (cytosol)
   Genes: 1235278.3.1255.peg or 1235278.3.1256.peg

10. homoserine kinase, EC 2.7.1.39
   ATP + L-homoserine => ADP + H+ + O-phosphonato-L-homoserine(2-)  (cytosol)
   Genes: 1235278.3.1258_6.peg

11. Threonine Synthase, EC 4.2.3.1
   H2O + O-phosphonato-L-homoserine(2-) => phosphate + L-threonine  (cytosol)
   Genes: 1235278.3.1257.peg

12. Threonine Aldolase, EC 4.1.2.5
   L-threonine <=> Acetaldehyde + Glycine  (cytosol)
   Genes: 1235278.3.1243.peg

13. glycine-cleavage complex, EC 1.4.4.2
   Glycine + H+ + Lipoylprotein => S-Aminomethyldihydrolipoylprotein + CO2  (cytosol)
   Genes: C769_RS0107375 or C769_RS0107380

14. glycine cleavage complex, EC 2.1.2.10
   S-Aminomethyldihydrolipoylprotein + 5,6,7,8-Tetrahydrofolate => Dihydrolipolprotein + 5,10-Methylenetetrahydrofolate + Ammonium  (cytosol)
   Genes: C769_RS0104305 and C769_RS0107385

15. glycine-cleavage complex, EC 1.8.1.4
   Dihydrolipolprotein + NAD+ => H+ + Lipoylprotein + NADH  (cytosol)
   Genes: (C769_RS0104305 and unknown gene) or (C769_RS0107375 and C769_RS0107380 and C769_RS0104305)

16. Glycine Hydroxymethyltransferase, Reversible, EC 2.1.2.1
   L-serine + 5,6,7,8-Tetrahydrofolate <=> Glycine + H2O + 5,10-Methylenetetrahydrofolate  (cytosol)
   Genes: 1235278.3.2289.peg or 1235278.3.2290.peg

17. glycine C-acetyltransferase, EC 2.3.1.29
   Acetyl-CoA + Glycine <=> L-2-amino-3-oxobutanoic acid + CoA  (cytosol)
   Genes: 1235278.3.605_4.peg

18. L-threonine dehydrogenase, EC 1.1.1.103
   NAD+ + L-threonine => L-2-amino-3-oxobutanoic acid + H+ + NADH  (cytosol)
   Genes: 1235278.3.610.peg

19. L-Threonine Deaminase, EC 4.3.1.19
   L-threonine => 2-Oxobutanoate + Ammonium  (cytosol)
   Genes: 1235278.3.1373_2.peg or 1235278.3.2235_3.peg

20. 3-Phospho-D-glycerateNAD+ 2-oxidoreductase, EC 1.1.1.95
   3-Phospho-D-glycerate + NAD+ <=> 3-phosphonatooxypyruvate(3-) + H+ + NADH  (cytosol)
   Genes: 1235278.3.1711.peg

21. Phosphoserine Transaminase, EC 2.6.1.52
   3-phosphonatooxypyruvate(3-) + L-glutamate => 2-Oxoglutarate + O-Phospho-L-serine  (cytosol)
   Genes: 1235278.3.1710_3.peg

22. Phosphoserine Phosphatase (L-Serine), EC 3.1.3.3
   H2O + O-Phospho-L-serine => phosphate + L-serine  (cytosol)
   Genes: 1235278.3.1712_4.peg

Genes: 1235278.3.1322_2.peg, 1235278.3.1254.peg, 1235278.3.1321.peg, C769_RS0113970, C769_RS0113965, C769_RS0107375, C769_RS0107380, C769_RS0104305, C769_RS0107385, 1235278.3.2289.peg, 1235278.3.2290.peg, 1235278.3.605_4.peg, C769_RS0112355, C769_RS0104435, 1235278.3.1255.peg, 1235278.3.1256.peg, 1235278.3.1258_6.peg, 1235278.3.1711.peg, 1235278.3.1710_3.peg, 1235278.3.1712_4.peg, 1235278.3.1243.peg, 1235278.3.610.peg, 1235278.3.1373_2.peg, 1235278.3.2235_3.peg, 1235278.3.1257.peg